One subsystem of KBase model GCF_000186265.1, a genome-scale metabolic model of Cellulophaga algicola DSM 14237: 4 reactions and 4 genes.
The model file names no subsystems; reactions are grouped by the subsystem or pathway that their identifiers have in BiGG, VMH, KEGG or MetaCyc, so a group may be only a fragment of its pathway.

reaction | equation | compartment | EC | gene rule | PMID
D-xylose aldose-ketose-isomerase | Xylose <-> D-Lyxulose | cytosol | 5.3.1.5 | CELAL_RS12185 | -
ATP:D-xylulose 5-phosphotransferase | ATP + D-Lyxulose <-> ADP + H+ + D-Xylulose5-phosphate | cytosol | 2.7.1.17 | CELAL_RS12180 | -
D-Altronate:NAD+ 3-oxidoreductase | NAD + D-Altronate <-> NADH + H+ + D-Tagaturonate | cytosol | 1.1.1.58 | CELAL_RS12470 | -
L-Arabitol:NADP+ 1-oxidoreductase | NADP + L-Lyxitol <-> NADPH + H+ + L-Arabinose | cytosol | 1.1.1.21 | CELAL_RS13380 | -

Genes: CELAL_RS12180, CELAL_RS12185, CELAL_RS12470, CELAL_RS13380

Subsystem: Pentose and glucuronate interconversions